One subsystem of 1234_or_mb1_mdr_rdr_dp_mb2_lib_bz_fix (JorgeAEP/JorgeEspejel_MasterThesis), a genome-scale metabolic model of an organism or community that the file does not name: 147 reactions and 187 genes.
The model file names no subsystems; reactions are grouped by the subsystem or pathway that their identifiers have in BiGG, VMH, KEGG or MetaCyc, so a group may be only a fragment of its pathway.

1. 2 Phosphoglycolate transport inout via proton symport
   2-Phosphoglycolate [extracellular space] + H+ [extracellular space] <-> 2-Phosphoglycolate [cytosol] + H+ [cytosol]

2. 3  AMP transport inout via proton symport
   3 AMP [extracellular space] + H+ [extracellular space] -> 3 AMP [cytosol] + H+ [cytosol]

3. 3  CMP transport in via proton symport
   3 CMP [extracellular space] + H+ [extracellular space] -> 3 CMP [cytosol] + H+ [cytosol]

4. 3GMP transport via diffusion (extracellular to cytoplasm)
   Guanosine 3 phosphate [extracellular space] <-> Guanosine 3 phosphate [cytosol]

5. 3  UMP transport in via proton symport
   3 UMP [extracellular space] + H+ [extracellular space] -> 3 UMP [cytosol] + H+ [cytosol]

6. MNXR68734
   4-Hydroxy-benzyl alcohol [extracellular space] <-> 4-Hydroxy-benzyl alcohol [cytosol]

7. Trans-4-Hydroxy-L-proline transport (transport mechanism unknown - evidence from biolog data)
   Trans 4 Hydroxy L proline [extracellular space] <-> Trans 4 Hydroxy L proline [cytosol]

8. N-Acetyl-D-glucosamine transport via PEP:Pyr PTS
   N-Acetyl-D-glucosamine [extracellular space] + Phosphoenolpyruvate [cytosol] -> N-Acetyl-D-glucosamine 6-phosphate [cytosol] + Pyruvate [cytosol]
   Genes: ECPGAH_00875 or (ECPGAH_00875 and ECPGAH_01742)

9. Galactose transport via PTS
   Phosphoenolpyruvate [cytosol] + D-Galactose [extracellular space] <-> Pyruvate [cytosol] + D-Galactose 6-phosphate [cytosol]
   Genes: ECPGAH_00875 and ECPGAH_01742

10. L-alanine transport via ABC system
   L-Alanine [extracellular space] + ATP [cytosol] + H2O [cytosol] -> ADP [cytosol] + L-Alanine [cytosol] + H+ [cytosol] + Phosphate [cytosol]
   Genes: ECPGAH_04917 or ECPGAH_05591 or ECPGAH_05613 or (ECPGAH_03025 and ECPGAH_04718 and ECPGAH_04721)

11. ARBT6Pt
   Arbutin 6-phosphate [extracellular space] <-> Arbutin 6-phosphate [cytosol]

12. Arbutin transport via PEPPyr PTS
   Arbutin [extracellular space] + Phosphoenolpyruvate [cytosol] -> Arbutin 6-phosphate [cytosol] + Pyruvate [cytosol]
   Genes: ECPGAH_00875 or (ECPGAH_00875 and ECPGAH_01742)

13. L-arabinose transport via ABC system, EC 3.6.3.17
   L-Arabinose [extracellular space] + ATP [cytosol] + H2O [cytosol] -> ADP [cytosol] + L-Arabinose [cytosol] + H+ [cytosol] + Phosphate [cytosol]
   Genes: ECPGAH_02610 or (ECPGAH_01565 and ECPGAH_04848 and ECPGAH_05843)

14. L-arabinose transport via proton symport
   L-Arabinose [extracellular space] + H+ [extracellular space] -> L-Arabinose [cytosol] + H+ [cytosol]
   Genes: ECPGAH_03508

15. L-ascorbate transport via PEP:Pyr PTS
   L-Ascorbate [extracellular space] + Phosphoenolpyruvate [cytosol] -> L-ascorbate-6-phosphate [cytosol] + Pyruvate [cytosol]
   Genes: ECPGAH_00875 and ECPGAH_01742

16. Arsenite transport via diffusion (extracellular to cytoplasm)
   Arsenite [cytosol] <-> Arsenite [extracellular space]

17. L-aspartate transport via ABC system, EC 3.6.3.21
   L-Aspartate [extracellular space] + ATP [cytosol] + H2O [cytosol] -> ADP [cytosol] + L-Aspartate [cytosol] + H+ [cytosol] + Phosphate [cytosol]
   Genes: ECPGAH_04917 or ECPGAH_05591 or ECPGAH_05613 or (ECPGAH_04917 and ECPGAH_04918) or (ECPGAH_04917 and ECPGAH_05322)

18. Biotin ABC transporter
   ATP [cytosol] + Biotin [extracellular space] + H2O [cytosol] -> ADP [cytosol] + Biotin [cytosol] + H+ [cytosol] + Phosphate [cytosol]
   Genes: ECPGAH_00765 and ECPGAH_00766

19. Butanesulfonate transport via ABC system
   ATP [cytosol] + Butanesulfonate [extracellular space] + H2O [cytosol] -> ADP [cytosol] + Butanesulfonate [cytosol] + H+ [cytosol] + Phosphate [cytosol]
   Genes: ECPGAH_02904 and ECPGAH_05268

20. Calcium transport inout via proton antiporter
   Calcium [cytosol] + H+ [extracellular space] -> Calcium [extracellular space] + H+ [cytosol]
   Genes: ECPGAH_03292

21. Cellobiose transport via ATP transporter
   ATP [cytosol] + Cellobiose [extracellular space] + H2O [cytosol] -> ADP [cytosol] + Cellobiose [cytosol] + H+ [cytosol] + Phosphate [cytosol]
   Genes: ECPGAH_05300 or (ECPGAH_05300 and ECPGAH_05302)

22. Methanethiol diffusion
   Methanethiol [extracellular space] <-> Methanethiol [cytosol]

23. Choline transport via ABC system
   ATP [cytosol] + Choline [extracellular space] + H2O [cytosol] -> ADP [cytosol] + Choline [cytosol] + H+ [cytosol] + Phosphate [cytosol]
   Genes: ECPGAH_03063

24. Choline sulfate transport in via ABC system
   ATP [cytosol] + Choline sulfate [extracellular space] + H2O [cytosol] -> ADP [cytosol] + Choline sulfate [cytosol] + H+ [cytosol] + Phosphate [cytosol]
   Genes: ECPGAH_03063

25. MNXR1163
   ATP [cytosol] + Chsterol c [extracellular space] + H2O [cytosol] -> ADP [cytosol] + Chsterol c [cytosol] + H+ [cytosol] + Phosphate [cytosol]
   Genes: ECPGAH_04088

26. L-carnitine transport via ABC system
   ATP [cytosol] + L-Carnitine [extracellular space] + H2O [cytosol] -> ADP [cytosol] + L-Carnitine [cytosol] + H+ [cytosol] + Phosphate [cytosol]
   Genes: ECPGAH_03063

27. Crotonobetaine transport in via ABC system
   ATP [cytosol] + Crotonobetaine [extracellular space] + H2O [cytosol] -> ADP [cytosol] + Crotonobetaine [cytosol] + H+ [cytosol] + Phosphate [cytosol]
   Genes: ECPGAH_00955 or ECPGAH_03063

28. L-cysteine transport via ABC system, EC 3.6.3.21
   ATP [cytosol] + L-Cysteine [extracellular space] + H2O [cytosol] -> ADP [cytosol] + L-Cysteine [cytosol] + H+ [cytosol] + Phosphate [cytosol]
   Genes: ECPGAH_04917 or ECPGAH_05591 or ECPGAH_05613 or (ECPGAH_04583 and ECPGAH_04585 and ECPGAH_05612)

29. Major Facilitator(MFS) TCDB:2.A.1.14.6
   Chloride [extracellular space] <-> Chloride [cytosol]
   Genes: ECPGAH_05732

30. Dextrin transport in via proton symport
   Dextrin [extracellular space] + H+ [extracellular space] -> Dextrin [cytosol] + H+ [cytosol]

31. Dihydroxyacetone transport via facilitated diffusion
   Dihydroxyacetone [extracellular space] <-> Dihydroxyacetone [cytosol]

32. Dipeptide transport via ABC system  ala asp
   Ala L asp L [extracellular space] + ATP [cytosol] + H2O [cytosol] -> ADP [cytosol] + Ala L asp L [cytosol] + H+ [cytosol] + Phosphate [cytosol]
   Genes: ECPGAH_04271 and ECPGAH_05742

33. Dipeptide transport via ABC system  gly glu
   ATP [cytosol] + Gly glu L [extracellular space] + H2O [cytosol] -> ADP [cytosol] + Gly glu L [cytosol] + H+ [cytosol] + Phosphate [cytosol]
   Genes: ECPGAH_04271 and ECPGAH_05742

34. Dipeptide transport via ABC system  met ala
   ATP [cytosol] + H2O [cytosol] + Met L ala L C8H16N2O3S [extracellular space] -> ADP [cytosol] + H+ [cytosol] + Met L ala L C8H16N2O3S [cytosol] + Phosphate [cytosol]
   Genes: ECPGAH_04271 and ECPGAH_05742

35. Dipeptide transport via ABC system  gly asp
   ATP [cytosol] + Gly asp L [extracellular space] + H2O [cytosol] -> ADP [cytosol] + Gly asp L [cytosol] + H+ [cytosol] + Phosphate [cytosol]
   Genes: ECPGAH_04271 and ECPGAH_05742

36. Dipeptide transport via ABC system  gly pro L
   ATP [cytosol] + Gly pro L C7H12N2O3 [extracellular space] + H2O [cytosol] -> ADP [cytosol] + Gly pro L C7H12N2O3 [cytosol] + H+ [cytosol] + Phosphate [cytosol]
   Genes: ECPGAH_04271 and ECPGAH_05742

37. Dipeptide transport via ABC system  cgly
   ATP [cytosol] + Cys Gly [extracellular space] + H2O [cytosol] -> ADP [cytosol] + Cys Gly [cytosol] + H+ [cytosol] + Phosphate [cytosol]
   Genes: ECPGAH_04271 and ECPGAH_05742

38. Dipeptide transport via ABC system  ala glu
   Ala L glu L [extracellular space] + ATP [cytosol] + H2O [cytosol] -> ADP [cytosol] + Ala L glu L [cytosol] + H+ [cytosol] + Phosphate [cytosol]
   Genes: ECPGAH_04271 and ECPGAH_05742

39. Dipeptide transport via ABC system  gly asn
   ATP [cytosol] + Gly asn L [extracellular space] + H2O [cytosol] -> ADP [cytosol] + Gly asn L [cytosol] + H+ [cytosol] + Phosphate [cytosol]
   Genes: ECPGAH_04271 and ECPGAH_05742

40. 5-Deoxy-D-ribose transport by diffusion
   5'-deoxyribose [cytosol] -> 5'-deoxyribose [extracellular space]

41. S-methyl-5-thio-D-ribose 1-phosphate transport via diffusion
   5-Methylthio-5-deoxy-D-ribulose 1-phosphate [cytosol] -> 5-Methylthio-5-deoxy-D-ribulose 1-phosphate [extracellular space]

42. 1-deoxy-d-xyluose transport
   1-deoxy-D-xylulose [extracellular space] <-> 1-deoxy-D-xylulose [periplasm]

43. Ethanesulfonate transport via ABC system
   ATP [cytosol] + Ethanesulfonate [extracellular space] + H2O [cytosol] -> ADP [cytosol] + Ethanesulfonate [cytosol] + H+ [cytosol] + Phosphate [cytosol]
   Genes: ECPGAH_02904 and ECPGAH_05268

44. Iron (II) transport via ABC system
   ATP [cytosol] + Fe2+ [extracellular space] + H2O [cytosol] -> ADP [cytosol] + Fe2+ [cytosol] + H+ [cytosol] + Phosphate [cytosol]
   Genes: ECPGAH_01776 or ECPGAH_01824

45. Iron (III) transport via ABC system, EC 3.6.3.30
   ATP [cytosol] + Iron (Fe3+) [extracellular space] + H2O [cytosol] -> ADP [cytosol] + Iron (Fe3+) [cytosol] + H+ [cytosol] + Phosphate [cytosol]
   Genes: ECPGAH_00604 or ECPGAH_03605 or ECPGAH_04755

46. Iron  III  dicitrate transport via ABC system
   ATP [cytosol] + 2 Citrate [extracellular space] + Iron (Fe3+) [extracellular space] + H2O [cytosol] -> ADP [cytosol] + 2 Citrate [cytosol] + Iron (Fe3+) [cytosol] + H+ [cytosol] + Phosphate [cytosol]
   Genes: ECPGAH_04532 or ECPGAH_04723 or ECPGAH_04724 or (ECPGAH_04723 and ECPGAH_04724)

47. Formate transport in via proton symport
   Formate [extracellular space] + H+ [extracellular space] -> Formate [cytosol] + H+ [cytosol]
   Genes: ECPGAH_02425

48. D-fructose transport via PEP:Pyr PTS
   D-Fructose [extracellular space] + Phosphoenolpyruvate [cytosol] -> D-Fructose 1-phosphate [cytosol] + Pyruvate [cytosol]
   Genes: ECPGAH_00875 or ECPGAH_01741 or (ECPGAH_00875 and ECPGAH_01251) or (ECPGAH_00875 and ECPGAH_01742) or (ECPGAH_00875 and ECPGAH_01251 and ECPGAH_01742)

49. D-galactonate transport via proton symport, reversible
   D-Galactonate [extracellular space] + H+ [extracellular space] -> D-Galactonate [cytosol] + H+ [cytosol]

50. Galactomannan transport via ABC system
   ATP [cytosol] + Galactomannan(n=4 repeat units mannose, alpha-1,4 man) [extracellular space] + H2O [cytosol] -> ADP [cytosol] + Galactomannan(n=4 repeat units mannose, alpha-1,4 man) [cytosol] + H+ [cytosol] + Phosphate [cytosol]
   Genes: ECPGAH_04467 and ECPGAH_05300 and ECPGAH_05742

51. Galactomannan transport via ABC system
   ATP [cytosol] + Galactomannan(n=6 repeat units mannose, alpha-1,4 man) [extracellular space] + H2O [cytosol] -> ADP [cytosol] + Galactomannan(n=6 repeat units mannose, alpha-1,4 man) [cytosol] + H+ [cytosol] + Phosphate [cytosol]
   Genes: ECPGAH_04467 and ECPGAH_05300 and ECPGAH_05742

52. Galactitol transport via PEP:Pyr PTS
   Galactitol [extracellular space] + Phosphoenolpyruvate [cytosol] -> Galactitol 1-phosphate [cytosol] + Pyruvate [cytosol]
   Genes: ECPGAH_00875 or (ECPGAH_00875 and ECPGAH_01742)

53. D-galactose transport via ABC system, EC 3.6.3.17
   ATP [cytosol] + D-Galactose [extracellular space] + H2O [cytosol] -> ADP [cytosol] + D-Galactose [cytosol] + H+ [cytosol] + Phosphate [cytosol]
   Genes: ECPGAH_05700 or ECPGAH_05726

54. D-glucosamine transport via PEP:Pyr PTS
   D-Glucosamine [extracellular space] + Phosphoenolpyruvate [cytosol] -> D-Glucosamine 6-phosphate [cytosol] + Pyruvate [cytosol]
   Genes: ECPGAH_00875 and ECPGAH_01742

55. Glucomannan transport via ABC system
   ATP [cytosol] + Glucomannan (n=4 repeat units, glc beta-1,4 man) [extracellular space] + H2O [cytosol] -> ADP [cytosol] + Glucomannan (n=4 repeat units, glc beta-1,4 man) [cytosol] + H+ [cytosol] + Phosphate [cytosol]
   Genes: ECPGAH_04467 and ECPGAH_05300 and ECPGAH_05742

56. Glucomannan transport via ABC system
   ATP [cytosol] + Glucomannan (n=6 repeat units, glc beta-1,4 man) [extracellular space] + H2O [cytosol] -> ADP [cytosol] + Glucomannan (n=6 repeat units, glc beta-1,4 man) [cytosol] + H+ [cytosol] + Phosphate [cytosol]
   Genes: ECPGAH_04467 and ECPGAH_05300 and ECPGAH_05742

57. D-glucose transport via ABC system, EC 3.6.3.17
   ATP [cytosol] + D-Glucose [extracellular space] + H2O [cytosol] -> ADP [cytosol] + D-Glucose [cytosol] + H+ [cytosol] + Phosphate [cytosol]
   Genes: ECPGAH_05726 or (ECPGAH_02883 and ECPGAH_03493 and ECPGAH_05465) or (ECPGAH_03490 and ECPGAH_04095 and ECPGAH_04096) or (ECPGAH_02307 and ECPGAH_04453 and ECPGAH_04458 and ECPGAH_05886)

58. D-glucose transport via PEP:Pyr PTS
   D-Glucose [extracellular space] + Phosphoenolpyruvate [cytosol] -> D-Glucose 6-phosphate [cytosol] + Pyruvate [cytosol]
   Genes: ECPGAH_00875 or (ECPGAH_00875 and ECPGAH_01742)

59. L-glutamine transport via ABC system, EC 3.6.3.21
   ATP [cytosol] + L-Glutamine [extracellular space] + H2O [cytosol] -> ADP [cytosol] + L-Glutamine [cytosol] + H+ [cytosol] + Phosphate [cytosol]
   Genes: ECPGAH_01534 or ECPGAH_02229 or ECPGAH_04917 or ECPGAH_05556 or ECPGAH_05591 or ECPGAH_05613 or (ECPGAH_02051 and ECPGAH_05613) or (ECPGAH_04583 and ECPGAH_04584 and ECPGAH_05613) or (ECPGAH_04619 and ECPGAH_04916 and ECPGAH_05558 and ECPGAH_05594)

60. L-glutamate transport via ABC system, EC 3.6.3.21
   ATP [cytosol] + L-Glutamate [extracellular space] + H2O [cytosol] -> ADP [cytosol] + L-Glutamate [cytosol] + H+ [cytosol] + Phosphate [cytosol]
   Genes: ECPGAH_04917 or ECPGAH_05591 or ECPGAH_05613 or (ECPGAH_04917 and ECPGAH_04918) or (ECPGAH_04917 and ECPGAH_05322)

61. Glycine betaine transport via ABC system
   ATP [cytosol] + Glycine betaine [extracellular space] + H2O [cytosol] -> ADP [cytosol] + Glycine betaine [cytosol] + H+ [cytosol] + Phosphate [cytosol]
   Genes: ECPGAH_00955 or ECPGAH_03063 or (ECPGAH_04550 and ECPGAH_04551)

62. Sn-Glycerol 3-phosphate transport via ABC system, EC 3.6.3.20
   ATP [cytosol] + Glycerol 3-phosphate [extracellular space] + H2O [cytosol] -> ADP [cytosol] + Glycerol 3-phosphate [cytosol] + H+ [cytosol] + Phosphate [cytosol]
   Genes: (ECPGAH_00749 and ECPGAH_04096 and ECPGAH_04097) or (ECPGAH_02884 and ECPGAH_03507 and ECPGAH_04453 and ECPGAH_05245)

63. Glycine transport via ABC system
   ATP [cytosol] + Glycine [periplasm] + H2O [cytosol] -> ADP [cytosol] + Glycine [cytosol] + H+ [cytosol] + Phosphate [cytosol]
   Genes: ECPGAH_02554 or (ECPGAH_04242 and ECPGAH_04243 and ECPGAH_04244 and ECPGAH_04245)

64. Glutathione transport
   ATP [cytosol] + Reduced glutathione [extracellular space] + H2O [cytosol] -> ADP [cytosol] + Reduced glutathione [cytosol] + H+ [cytosol] + Phosphate [cytosol]
   Genes: (ECPGAH_01951 and ECPGAH_05940) or (ECPGAH_04585 and ECPGAH_05612) or (ECPGAH_04917 and ECPGAH_05612) or (ECPGAH_05357 and ECPGAH_05777) or (ECPGAH_01951 and ECPGAH_02603 and ECPGAH_05940) or (ECPGAH_01951 and ECPGAH_05356 and ECPGAH_05940) or (ECPGAH_01951 and ECPGAH_02603 and ECPGAH_05356 and ECPGAH_05940)

65. H2s transport (diffusion)
   Hydrogen sulfide [cytosol] <-> Hydrogen sulfide [extracellular space]
   Genes: none (spontaneous)

66. Heme transport via ABC system, EC 3.6.3.41
   ATP [cytosol] + H2O [cytosol] + Protoheme [extracellular space] -> ADP [cytosol] + H+ [cytosol] + Protoheme [cytosol] + Phosphate [cytosol]
   Genes: ECPGAH_02077

67. Hexanesulfonate transport via ABC system
   ATP [cytosol] + H2O [cytosol] + Hexanesulfonate [extracellular space] -> ADP [cytosol] + H+ [cytosol] + Hexanesulfonate [cytosol] + Phosphate [cytosol]
   Genes: ECPGAH_02904 and ECPGAH_05268

68. THIA Transport
   3-[(3aS,4S,5R,7aS)-5-hydroxy-7a-methyl-1-oxo-octahydro-1H-indene-4-carboxylate [extracellular space] <-> 3-[(3aS,4S,5R,7aS)-5-hydroxy-7a-methyl-1-oxo-octahydro-1H-indene-4-carboxylate [cytosol]

69. L-histidine transport via ABC system, EC 3.6.3.21
   ATP [cytosol] + H2O [cytosol] + L-Histidine [extracellular space] -> ADP [cytosol] + H+ [cytosol] + L-Histidine [cytosol] + Phosphate [cytosol]
   Genes: ECPGAH_04917 or ECPGAH_05475 or ECPGAH_05484 or ECPGAH_05485 or ECPGAH_05591 or ECPGAH_05613

70. L-isoleucine transport via ABC system
   ATP [cytosol] + H2O [cytosol] + L-Isoleucine [extracellular space] -> ADP [cytosol] + H+ [cytosol] + L-Isoleucine [cytosol] + Phosphate [cytosol]
   Genes: ECPGAH_04917 or ECPGAH_05591 or ECPGAH_05613 or (ECPGAH_03025 and ECPGAH_04718 and ECPGAH_04721)

71. Inositol transport in via ABC transport
   ATP [cytosol] + H2O [cytosol] + Myo-Inositol [extracellular space] -> ADP [cytosol] + H+ [cytosol] + Myo-Inositol [cytosol] + Phosphate [cytosol]
   Genes: ECPGAH_02881 and ECPGAH_04626 and ECPGAH_04627 and ECPGAH_04628

72. Isethionate transport via ABC system
   ATP [cytosol] + H2O [cytosol] + Isethionate [extracellular space] -> ADP [cytosol] + H+ [cytosol] + Isethionate [cytosol] + Phosphate [cytosol]
   Genes: ECPGAH_02904 and ECPGAH_05268

73. Potassium ABC transporter, EC 3.6.3.10, 3.6.3.12
   ATP [cytosol] + H2O [cytosol] + Potassium [extracellular space] -> ADP [cytosol] + H+ [cytosol] + Potassium [cytosol] + Phosphate [cytosol]
   Genes: ECPGAH_00985 and ECPGAH_00986 and ECPGAH_00988

74. Lactose transport via ABC system (import)
   ATP [cytosol] + H2O [cytosol] + Lactose [extracellular space] -> ADP [cytosol] + H+ [cytosol] + Lactose [cytosol] + Phosphate [cytosol]
   Genes: (ECPGAH_03490 and ECPGAH_04095 and ECPGAH_04096) or (ECPGAH_04556 and ECPGAH_04558 and ECPGAH_05890) or (ECPGAH_05749 and ECPGAH_05750 and ECPGAH_05751 and ECPGAH_05752 and ECPGAH_05753)

75. Cysteate transport via ABC system
   L-Cysteate [extracellular space] + ATP [cytosol] + H2O [cytosol] -> L-Cysteate [cytosol] + ADP [cytosol] + H+ [cytosol] + Phosphate [cytosol]
   Genes: ECPGAH_02904 and ECPGAH_05268

76. L-leucine transport via ABC system
   ATP [cytosol] + H2O [cytosol] + L-Leucine [extracellular space] -> ADP [cytosol] + H+ [cytosol] + L-Leucine [cytosol] + Phosphate [cytosol]
   Genes: ECPGAH_04917 or ECPGAH_05591 or ECPGAH_05613 or (ECPGAH_03025 and ECPGAH_04718 and ECPGAH_04721)

77. L-leucine transport in via sodium symport
   L-Leucine [periplasm] + Sodium [periplasm] <-> L-Leucine [cytosol] + Sodium [cytosol]

78. L lysine transport out via proton antiport reversible
   H+ [extracellular space] + L-Lysine [cytosol] -> H+ [cytosol] + L-Lysine [extracellular space]
   Genes: ECPGAH_00353 or ECPGAH_02668

79. MALTHPabc
   ATP [cytosol] + H2O [cytosol] + Maltoheptaose [extracellular space] -> ADP [cytosol] + H+ [cytosol] + Maltoheptaose [cytosol] + Phosphate [cytosol]
   Genes: ECPGAH_02883 and ECPGAH_03493 and ECPGAH_05465

80. Maltohexaose transport via ABC system
   ATP [cytosol] + H2O [cytosol] + Maltohexaose [extracellular space] -> ADP [cytosol] + H+ [cytosol] + Maltohexaose [cytosol] + Phosphate [cytosol]
   Genes: ECPGAH_02882 and ECPGAH_04456

81. Maltotriose transport via ABC system, EC 3.6.3
   ATP [cytosol] + H2O [cytosol] + Maltotriose [extracellular space] -> ADP [cytosol] + H+ [cytosol] + Maltotriose [cytosol] + Phosphate [cytosol]
   Genes: ECPGAH_05726 or (ECPGAH_02882 and ECPGAH_04456)

82. Maltose transport via ABC system, EC 3.6.3.19
   ATP [cytosol] + H2O [cytosol] + Maltose [extracellular space] -> ADP [cytosol] + H+ [cytosol] + Maltose [cytosol] + Phosphate [cytosol]
   Genes: ECPGAH_02882 or ECPGAH_04456 or ECPGAH_05726 or (ECPGAH_02445 and ECPGAH_03443) or (ECPGAH_02882 and ECPGAH_05726) or (ECPGAH_02883 and ECPGAH_03493 and ECPGAH_05465) or (ECPGAH_03490 and ECPGAH_04095 and ECPGAH_04096) or (ECPGAH_02307 and ECPGAH_04453 and ECPGAH_04458 and ECPGAH_05886)

83. Maltose transport via PEP:Pyr PTS
   Maltose [extracellular space] + Phosphoenolpyruvate [cytosol] -> Maltose 6'-phosphate [cytosol] + Pyruvate [cytosol]
   Genes: ECPGAH_00875 and ECPGAH_01742

84. D-Malate transport (transport mechanism unknown - evidence from biolog data)
   D-Malate [extracellular space] <-> D-Malate [cytosol]

85. Mannobiose transport via ABC transporter
   ATP [cytosol] + H2O [cytosol] + Mannobiose (beta-1,4) [extracellular space] -> ADP [cytosol] + H+ [cytosol] + Mannobiose (beta-1,4) [cytosol] + Phosphate [cytosol]
   Genes: ECPGAH_05300 and ECPGAH_05302

86. Mannotriose transport via ABC transporter
   ATP [cytosol] + H2O [cytosol] + Mannotriose (beta-1,4) [extracellular space] -> ADP [cytosol] + H+ [cytosol] + Mannotriose (beta-1,4) [cytosol] + Phosphate [cytosol]
   Genes: ECPGAH_05300 and ECPGAH_05302

87. Mannotetraose transport via ABC transporter
   ATP [cytosol] + H2O [cytosol] + Mannotetraose [extracellular space] -> ADP [cytosol] + H+ [cytosol] + Mannotetraose [cytosol] + Phosphate [cytosol]
   Genes: ECPGAH_05300 and ECPGAH_05302

88. D-mannose transport via PEP:Pyr PTS
   D-Mannose [extracellular space] + Phosphoenolpyruvate [cytosol] -> D-Mannose 6-phosphate [cytosol] + Pyruvate [cytosol]
   Genes: ECPGAH_00875 or ECPGAH_01251 or ECPGAH_01741 or (ECPGAH_00875 and ECPGAH_01742)

89. Melibiose transport via ABC system (import)
   ATP [cytosol] + H2O [cytosol] + Melibiose [extracellular space] -> ADP [cytosol] + H+ [cytosol] + Melibiose [cytosol] + Phosphate [cytosol]
   Genes: ECPGAH_05726

90. D-methionine transport via ABC system
   ATP [cytosol] + H2O [cytosol] + D-Methionine [extracellular space] -> ADP [cytosol] + H+ [cytosol] + D-Methionine [cytosol] + Phosphate [cytosol]
   Genes: ECPGAH_02651 or ECPGAH_04585 or (ECPGAH_02229 and ECPGAH_02653) or (ECPGAH_02651 and ECPGAH_02652)

91. L methionine R oxide transport via ABC system
   ATP [cytosol] + H2O [cytosol] + L methionine R oxide [extracellular space] -> ADP [cytosol] + H+ [cytosol] + L methionine R oxide [cytosol] + Phosphate [cytosol]
   Genes: ECPGAH_02651 or ECPGAH_04585

92. L methionine S oxide transport via ABC system
   ATP [cytosol] + H2O [cytosol] + L Methionine S oxide [extracellular space] -> ADP [cytosol] + H+ [cytosol] + L Methionine S oxide [cytosol] + Phosphate [cytosol]
   Genes: ECPGAH_02651 or ECPGAH_04585

93. L-methionine transport via ABC system
   ATP [cytosol] + H2O [cytosol] + L-Methionine [extracellular space] -> ADP [cytosol] + H+ [cytosol] + L-Methionine [cytosol] + Phosphate [cytosol]
   Genes: ECPGAH_02651 or ECPGAH_02652 or ECPGAH_04585 or ECPGAH_04917 or ECPGAH_05591 or ECPGAH_05613 or (ECPGAH_02651 and ECPGAH_02652)

94. Magnesium transport in/out via permease (no H+)
   Magnesium [cytosol] <-> Magnesium [extracellular space]
   Genes: ECPGAH_00788 or ECPGAH_03602 or ECPGAH_03862 or ECPGAH_04382

95. D-Mannitol 1-phosphate transport (transport mechanism unknown - evidence from biolog data)
   D-Mannitol 1-phosphate [extracellular space] <-> D-Mannitol 1-phosphate [cytosol]

96. Mannitol transport via PEP:Pyr PTS
   D-Mannitol [extracellular space] + Phosphoenolpyruvate [cytosol] -> D-Mannitol 1-phosphate [cytosol] + Pyruvate [cytosol]
   Genes: ECPGAH_00875 or (ECPGAH_00875 and ECPGAH_01742)

97. Manganese transport via ABC system, EC 3.6.3.35
   ATP [cytosol] + H2O [cytosol] + Manganese [extracellular space] -> ADP [cytosol] + H+ [cytosol] + Manganese [cytosol] + Phosphate [cytosol]
   Genes: ECPGAH_00709 or ECPGAH_03991 or (ECPGAH_00708 and ECPGAH_00709) or (ECPGAH_00708 and ECPGAH_00710)

98. Manganese transport in via proton symport
   H+ [extracellular space] + Manganese [extracellular space] -> H+ [cytosol] + Manganese [cytosol]
   Genes: ECPGAH_00823

99. Molybdate transport via ABC system, EC 3.6.3.29
   ATP [cytosol] + H2O [cytosol] + Molybdate [extracellular space] -> ADP [cytosol] + H+ [cytosol] + Molybdate [cytosol] + Phosphate [cytosol]
   Genes: ECPGAH_04631

100. Methanesulfonate transport via ABC system
   ATP [cytosol] + H2O [cytosol] + Methanesulfonate [extracellular space] -> ADP [cytosol] + H+ [cytosol] + Methanesulfonate [cytosol] + Phosphate [cytosol]
   Genes: ECPGAH_02904 and ECPGAH_05268

101. Sodium proton antiporter (H:NA is 2)
   2 H+ [extracellular space] + Sodium [cytosol] -> 2 H+ [cytosol] + Sodium [extracellular space]
   Genes: ECPGAH_00538

102. Ammonia ireversible transport (periplasm)
   H+ [periplasm] + Ammonium [periplasm] -> H+ [cytosol] + Ammonium [cytosol]
   Genes: ECPGAH_04386

103. Nickel transport via ABC system, EC 3.6.3.24
   ATP [cytosol] + H2O [cytosol] + Nickel [extracellular space] -> ADP [cytosol] + H+ [cytosol] + Nickel [cytosol] + Phosphate [cytosol]
   Genes: ECPGAH_01951 or ECPGAH_02651 or (ECPGAH_03554 and ECPGAH_05424 and ECPGAH_05943)

104. Nitrate transport in via proton symport
   H+ [extracellular space] + Nitrate [extracellular space] -> H+ [cytosol] + Nitrate [cytosol]
   Genes: ECPGAH_03314

105. Phenylethylalcohol transport
   Phenylethyl alcohol [cytosol] <-> Phenylethyl alcohol [extracellular space]

106. Phosphate transport via ABC system, EC 3.6.3.27
   ATP [cytosol] + H2O [cytosol] + Phosphate [extracellular space] -> ADP [cytosol] + H+ [cytosol] + 2 Phosphate [cytosol]
   Genes: ECPGAH_01145 or (ECPGAH_01145 and ECPGAH_01146 and ECPGAH_01147 and ECPGAH_01148)

107. Tripeptide Opp3 transport
   ATP [cytosol] + H2O [cytosol] + Proline-histidine-glutamine tripeptide [extracellular space] -> ADP [cytosol] + H+ [cytosol] + Phosphate [cytosol] + Proline-histidine-glutamine tripeptide [cytosol]
   Genes: ECPGAH_04853 and ECPGAH_04854

108. L-proline transport via ABC system
   ATP [cytosol] + H2O [cytosol] + L-Proline [extracellular space] -> ADP [cytosol] + H+ [cytosol] + Phosphate [cytosol] + L-Proline [cytosol]
   Genes: ECPGAH_00955 or ECPGAH_04917 or ECPGAH_05591 or ECPGAH_05613 or (ECPGAH_04550 and ECPGAH_04551)

109. Putrescine transport via ABC system, EC 3.6.3.31
   ATP [cytosol] + H2O [cytosol] + Putrescine [extracellular space] -> ADP [cytosol] + H+ [cytosol] + Phosphate [cytosol] + Putrescine [cytosol]
   Genes: ECPGAH_01025 or ECPGAH_02578 or ECPGAH_03605 or ECPGAH_04575 or ECPGAH_05194 or (ECPGAH_01679 and ECPGAH_04792) or (ECPGAH_04575 and ECPGAH_05256 and ECPGAH_05258) or (ECPGAH_05194 and ECPGAH_05258 and ECPGAH_05390) or (ECPGAH_01679 and ECPGAH_03605 and ECPGAH_05195 and ECPGAH_05390)

110. Riboflavin transport in via proton symport
   H+ [extracellular space] + Riboflavin [extracellular space] -> H+ [cytosol] + Riboflavin [cytosol]
   Genes: ECPGAH_00765

111. L-Rhamnose transport (transport mechanism unknown - evidence from biolog data)
   L-Rhamnose [extracellular space] <-> L-Rhamnose [cytosol]

112. L-rhamnose transport (ATP-dependent)
   ATP [cytosol] + H2O [cytosol] + L-Rhamnose [extracellular space] -> ADP [cytosol] + H+ [cytosol] + Phosphate [cytosol] + L-Rhamnose [cytosol]
   Genes: ECPGAH_04941 and ECPGAH_04943 and ECPGAH_05533 and ECPGAH_05742 and ECPGAH_05743

113. SALCt
   Salicylate [extracellular space] <-> Salicylate [cytosol]

114. Tripeptide transport
   ATP [cytosol] + H2O [cytosol] + Serine-glutamine-glycine tripeptide [extracellular space] -> ADP [cytosol] + H+ [cytosol] + Phosphate [cytosol] + Serine-glutamine-glycine tripeptide [cytosol]
   Genes: ECPGAH_04853 and ECPGAH_04854

115. L-serine transport via ABC system (periplasm)
   ATP [cytosol] + H2O [cytosol] + L-Serine [periplasm] -> ADP [cytosol] + H+ [cytosol] + Phosphate [cytosol] + L-Serine [cytosol]
   Genes: ECPGAH_02554

116. SKMt2
   H+ [extracellular space] + Shikimate [extracellular space] -> H+ [cytosol] + Shikimate [cytosol]
   Genes: ECPGAH_04931

117. Sulfate transport in via proton symport
   H+ [extracellular space] + Sulfate [extracellular space] -> H+ [cytosol] + Sulfate [cytosol]
   Genes: ECPGAH_04415

118. Spermidine transport via ABC system, EC 3.6.3.31
   ATP [cytosol] + H2O [cytosol] + Spermidine [extracellular space] -> ADP [cytosol] + H+ [cytosol] + Phosphate [cytosol] + Spermidine [cytosol]
   Genes: ECPGAH_02578 or ECPGAH_04575 or (ECPGAH_01679 and ECPGAH_04792) or (ECPGAH_05194 and ECPGAH_05258 and ECPGAH_05390) or (ECPGAH_01679 and ECPGAH_03605 and ECPGAH_05195 and ECPGAH_05390)

119. STFRNAt
   Staphyloferrin A [cytosol] -> Staphyloferrin A [extracellular space]
   Genes: ECPGAH_05216

120. Sucrose ABC transporter (periplasm)
   ATP [cytosol] + H2O [cytosol] + Sucrose [periplasm] -> ADP [cytosol] + H+ [cytosol] + Phosphate [cytosol] + Sucrose [cytosol]
   Genes: ECPGAH_01042 and ECPGAH_01043 and ECPGAH_01044 and ECPGAH_04456

121. Sucrose transport via PEP:Pyr PTS
   Phosphoenolpyruvate [cytosol] + Sucrose [extracellular space] -> Pyruvate [cytosol] + Sucrose 6-phosphate [cytosol]
   Genes: ECPGAH_00875 or (ECPGAH_00875 and ECPGAH_01742)

122. Sulfoacetate transport via ABC system
   ATP [cytosol] + H2O [cytosol] + Sulfoacetate [extracellular space] -> ADP [cytosol] + H+ [cytosol] + Phosphate [cytosol] + Sulfoacetate [cytosol]
   Genes: ECPGAH_02904 and ECPGAH_05268

123. Sulfate transport via ABC system, EC 3.6.3.25
   ATP [cytosol] + H2O [cytosol] + Sulfate [extracellular space] -> ADP [cytosol] + H+ [cytosol] + Phosphate [cytosol] + Sulfate [cytosol]
   Genes: ECPGAH_00655 or ECPGAH_04495 or (ECPGAH_02578 and ECPGAH_03606) or (ECPGAH_00655 and ECPGAH_00656 and ECPGAH_00657)

124. Tartrate/succinate antiporter
   Succinate [cytosol] + L-tartrate [extracellular space] <-> Succinate [extracellular space] + L-tartrate [cytosol]

125. Taurine transport via ABC system, EC 3.6.3.36
   ATP [cytosol] + H2O [cytosol] + Taurine [extracellular space] -> ADP [cytosol] + H+ [cytosol] + Phosphate [cytosol] + Taurine [cytosol]
   Genes: ECPGAH_02905 or ECPGAH_03626 or ECPGAH_05418 or ECPGAH_05521 or (ECPGAH_02904 and ECPGAH_05268) or (ECPGAH_04522 and ECPGAH_04523) or (ECPGAH_04523 and ECPGAH_05520)

126. Trehalose  transport via ABC system
   ATP [cytosol] + H2O [cytosol] + Trehalose [extracellular space] -> ADP [cytosol] + H+ [cytosol] + Phosphate [cytosol] + Trehalose [cytosol]
   Genes: ECPGAH_05726 or (ECPGAH_02883 and ECPGAH_03493 and ECPGAH_05465)

127. Trehalose transport via PEP:Pyr PTS, EC 2.7.1.69
   Phosphoenolpyruvate [cytosol] + Trehalose [extracellular space] -> Pyruvate [cytosol] + Alpha,alpha'-Trehalose 6-phosphate [cytosol]
   Genes: ECPGAH_00875 or (ECPGAH_00875 and ECPGAH_01742)

128. Thiosulfate transport via ABC system, EC 3.6.3.25
   ATP [cytosol] + H2O [cytosol] + Thiosulfate [extracellular space] -> ADP [cytosol] + H+ [cytosol] + Phosphate [cytosol] + Thiosulfate [cytosol]
   Genes: ECPGAH_02578 and ECPGAH_03606

129. Tetracyline/H+ Antiport
   H+ [extracellular space] + Tetracycline [cytosol] -> H+ [cytosol] + Tetracycline [extracellular space]
   Genes: ECPGAH_00300

130. L-valine transport via ABC system
   ATP [cytosol] + H2O [cytosol] + L-Valine [extracellular space] -> ADP [cytosol] + H+ [cytosol] + Phosphate [cytosol] + L-Valine [cytosol]
   Genes: ECPGAH_04917 or ECPGAH_05591 or ECPGAH_05613 or (ECPGAH_03025 and ECPGAH_04718 and ECPGAH_04721)

131. Xylotriose ABC transport
   ATP [cytosol] + H2O [cytosol] + Xylotriose [extracellular space] -> ADP [cytosol] + H+ [cytosol] + Phosphate [cytosol] + Xylotriose [cytosol]
   Genes: ECPGAH_05749 and ECPGAH_05750 and ECPGAH_05752 and ECPGAH_05753

132. Xylobiose ABC transport
   ATP [cytosol] + H2O [cytosol] + Xylobiose [extracellular space] -> ADP [cytosol] + H+ [cytosol] + Phosphate [cytosol] + Xylobiose [cytosol]
   Genes: ECPGAH_05749 and ECPGAH_05750 and ECPGAH_05752 and ECPGAH_05753

133. D-xylose transport via ABC system
   ATP [cytosol] + H2O [cytosol] + D-Xylose [extracellular space] -> ADP [cytosol] + H+ [cytosol] + Phosphate [cytosol] + D-Xylose [cytosol]
   Genes: (ECPGAH_02340 and ECPGAH_04871 and ECPGAH_05084) or (ECPGAH_05749 and ECPGAH_05750 and ECPGAH_05752 and ECPGAH_05753) or (ECPGAH_04941 and ECPGAH_05284 and ECPGAH_05533 and ECPGAH_05619 and ECPGAH_05873)

134. D-xylose transport in via proton symport
   H+ [extracellular space] + D-Xylose [extracellular space] -> H+ [cytosol] + D-Xylose [cytosol]
   Genes: ECPGAH_03508

135. Zinc transport via ABC system, EC 3.6.3.5
   ATP [cytosol] + H2O [cytosol] + Zinc [extracellular space] -> ADP [cytosol] + H+ [cytosol] + Phosphate [cytosol] + Zinc [cytosol]
   Genes: ECPGAH_00604 or ECPGAH_04755

136. Facilitated diffusion
   Folate [extracellular space] -> Folate [cytosol]
   Genes: ECPGAH_00765

137. Acetoin transport via ABC system
   R Acetoin [extracellular space] + ATP [cytosol] + H2O [cytosol] -> R Acetoin [cytosol] + ADP [cytosol] + H+ [cytosol] + Phosphate [cytosol]
   Genes: ECPGAH_02085 or ECPGAH_04023

138. Acetoin efflux  via ABC system
   R Acetoin [cytosol] + ATP [cytosol] + H2O [cytosol] -> R Acetoin [extracellular space] + ADP [cytosol] + H+ [cytosol] + Phosphate [cytosol]
   Genes: ECPGAH_02085

139. Cobalt (Co+2) transport via diffusion (extracellular to cytoplasm)
   Co2+ [cytosol] <-> Co2+ [extracellular space]
   Genes: ECPGAH_00788

140. Cobalt transport via ABC system
   ATP [cytosol] + Co2+ [extracellular space] + H2O [cytosol] -> ADP [cytosol] + Co2+ [cytosol] + H+ [cytosol] + Phosphate [cytosol]
   Genes: ECPGAH_00764 or ECPGAH_03626 or ECPGAH_04755

141. Copper transport via ABC system, EC 3.6.3.4
   ATP [cytosol] + Copper [extracellular space] + H2O [cytosol] -> ADP [cytosol] + Copper [cytosol] + H+ [cytosol] + Phosphate [cytosol]
   Genes: ECPGAH_01669

142. Copper export via ATPase, EC 3.6.3.4
   ATP [cytosol] + Copper [cytosol] + H2O [cytosol] -> ADP [cytosol] + Copper [extracellular space] + H+ [cytosol] + Phosphate [cytosol]
   Genes: ECPGAH_00493 or ECPGAH_01669 or ECPGAH_02272

143. Nitrite transport in via proton symport, reversible
   H+ [extracellular space] + Nitrite [extracellular space] -> H+ [cytosol] + Nitrite [cytosol]
   Genes: ECPGAH_03314

144. Nitrite transport out via proton antiport
   H+ [extracellular space] + Nitrite [cytosol] -> H+ [cytosol] + Nitrite [extracellular space]
   Genes: ECPGAH_03764

145. Nitrate transport in via nitrite antiport
   Nitrite [cytosol] + Nitrate [extracellular space] -> Nitrite [extracellular space] + Nitrate [cytosol]
   Genes: ECPGAH_03314

146. D-ribose transport via ABC system, EC 3.6.3.17
   ATP [cytosol] + H2O [cytosol] + D-Ribose [extracellular space] -> ADP [cytosol] + H+ [cytosol] + Phosphate [cytosol] + D-Ribose [cytosol]
   Genes: (ECPGAH_02643 and ECPGAH_05085) or (ECPGAH_02644 and ECPGAH_05086) or (ECPGAH_02341 and ECPGAH_03450 and ECPGAH_05702) or (ECPGAH_02883 and ECPGAH_03493 and ECPGAH_05465) or (ECPGAH_03450 and ECPGAH_04871 and ECPGAH_05402) or (ECPGAH_03490 and ECPGAH_04095 and ECPGAH_04096) or (ECPGAH_04871 and ECPGAH_04872 and ECPGAH_05700) or (ECPGAH_04872 and ECPGAH_05084 and ECPGAH_05086) or (ECPGAH_02307 and ECPGAH_04453 and ECPGAH_04458 and ECPGAH_05886)

147. D ribose transport out via ABC system
   ATP [cytosol] + H2O [cytosol] + D-Ribose [cytosol] -> ADP [cytosol] + H+ [cytosol] + Phosphate [cytosol] + D-Ribose [extracellular space]
   Genes: ECPGAH_04871 and ECPGAH_04872 and ECPGAH_05700

Genes: ECPGAH_00875, ECPGAH_01742, ECPGAH_02085, ECPGAH_04023, ECPGAH_04917, ECPGAH_05591, ECPGAH_05613, ECPGAH_03025, ECPGAH_04718, ECPGAH_04721, ECPGAH_02610, ECPGAH_01565, ECPGAH_04848, ECPGAH_05843, ECPGAH_03508, ECPGAH_04918, ECPGAH_05322, ECPGAH_00765, ECPGAH_00766, ECPGAH_02904, ECPGAH_05268, ECPGAH_03292, ECPGAH_05300, ECPGAH_05302, ECPGAH_03063, ECPGAH_04088, ECPGAH_00788, ECPGAH_00764, ECPGAH_03626, ECPGAH_04755, ECPGAH_00955, ECPGAH_04583, ECPGAH_04585, ECPGAH_05612, ECPGAH_05732, ECPGAH_01669, ECPGAH_00493, ECPGAH_02272, ECPGAH_04271, ECPGAH_05742, ECPGAH_01776, ECPGAH_01824, ECPGAH_00604, ECPGAH_03605, ECPGAH_04532, ECPGAH_04723, ECPGAH_04724, ECPGAH_02425, ECPGAH_01741, ECPGAH_01251, ECPGAH_04467, ECPGAH_05700, ECPGAH_05726, ECPGAH_02883, ECPGAH_03493, ECPGAH_05465, ECPGAH_03490, ECPGAH_04095, ECPGAH_04096, ECPGAH_02307, ECPGAH_04453, ECPGAH_04458, ECPGAH_05886, ECPGAH_01534, ECPGAH_02229, ECPGAH_05556, ECPGAH_02051, ECPGAH_04584, ECPGAH_04619, ECPGAH_04916, ECPGAH_05558, ECPGAH_05594, ECPGAH_04550, ECPGAH_04551, ECPGAH_00749, ECPGAH_04097, ECPGAH_02884, ECPGAH_03507, ECPGAH_05245, ECPGAH_02554, ECPGAH_04242, ECPGAH_04243, ECPGAH_04244, ECPGAH_04245, ECPGAH_01951, ECPGAH_05940, ECPGAH_05357, ECPGAH_05777, ECPGAH_02603, ECPGAH_05356, ECPGAH_02077, ECPGAH_05475, ECPGAH_05484, ECPGAH_05485, ECPGAH_02881, ECPGAH_04626, ECPGAH_04627, ECPGAH_04628, ECPGAH_00985, ECPGAH_00986, ECPGAH_00988, ECPGAH_04556, ECPGAH_04558, ECPGAH_05890, ECPGAH_05749, ECPGAH_05750, ECPGAH_05751, ECPGAH_05752, ECPGAH_05753, ECPGAH_00353, ECPGAH_02668, ECPGAH_02882, ECPGAH_04456, ECPGAH_02445, ECPGAH_03443, ECPGAH_02651, ECPGAH_02653, ECPGAH_02652, ECPGAH_03602, ECPGAH_03862, ECPGAH_04382, ECPGAH_00709, ECPGAH_03991, ECPGAH_00708, ECPGAH_00710, ECPGAH_00823, ECPGAH_04631, ECPGAH_00538, ECPGAH_04386, ECPGAH_03554, ECPGAH_05424, ECPGAH_05943, ECPGAH_03314, ECPGAH_03764, ECPGAH_01145, ECPGAH_01146, ECPGAH_01147, ECPGAH_01148, ECPGAH_04853, ECPGAH_04854, ECPGAH_01025, ECPGAH_02578, ECPGAH_04575, ECPGAH_05194, ECPGAH_01679, ECPGAH_04792, ECPGAH_05256, ECPGAH_05258, ECPGAH_05390, ECPGAH_05195, ECPGAH_02643, ECPGAH_05085, ECPGAH_02644, ECPGAH_05086, ECPGAH_02341, ECPGAH_03450, ECPGAH_05702, ECPGAH_04871, ECPGAH_05402, ECPGAH_04872, ECPGAH_05084, ECPGAH_04941, ECPGAH_04943, ECPGAH_05533, ECPGAH_05743, ECPGAH_04931, ECPGAH_04415, ECPGAH_05216, ECPGAH_01042, ECPGAH_01043, ECPGAH_01044, ECPGAH_00655, ECPGAH_04495, ECPGAH_03606, ECPGAH_00656, ECPGAH_00657, ECPGAH_02905, ECPGAH_05418, ECPGAH_05521, ECPGAH_04522, ECPGAH_04523, ECPGAH_05520, ECPGAH_00300, ECPGAH_02340, ECPGAH_05284, ECPGAH_05619, ECPGAH_05873

Subsystem: Transport